One subsystem of AGORA2 Streptococcus pneumoniae SP3 BS71, a genome-scale metabolic model of Streptococcus pneumoniae SP3 BS71, version 2.01: 11 reactions and 1 gene.

1. adenosylcobyric acid synthase (glutamine-hydrolysing), EC 6.3.5.10
   Adenosyl cobyrinate diamide + 4 ATP + 4 L-glutamine + 4 H2O → adenosyl-cobyric acid + 4 ADP + 4 L-glutamate + 4 H+ + 4 phosphate  (cytosol)
   Genes: 406556.6.1330.peg

2. Cobinamide adenyltransferase, EC 2.5.1.17
   ATP + Cobinamide + H+ ⇌ Adenosyl cobinamide + triphosphate(5-)  (cytosol)

3. Adenosyl cobinamide kinase, EC 2.7.1.156
   Adenosyl cobinamide + ATP → Adenosyl cobinamide phosphate + ADP + H+  (cytosol)

4. Adenosyl cobinamide phosphate guanyltransferase, EC 2.7.1.156
   Adenosyl cobinamide phosphate + GTP + H+ → Adenosine-GDP-cobinamide + Diphosphate  (cytosol)

5. Adenosylcobalamin 5-phosphate synthase, EC 3.1.3.73
   Adenosine-GDP-cobinamide + N1-(alpha-D-ribosyl)-5,6-dimethylbenzimidazole → Adenosylcobalamin + GMP + H+  (cytosol)

6. Oxygen Independent coproporphyrinogen-III oxidase, EC 1.3.99.22
   2 S-Adenosyl-L-methionine + Coproporphyrinogen III → 2 CO2 + 2 5-Deoxyadenosine + 2 L-methionine + Protoporphyrinogen IX  (cytosol)

7. protoporphyrinogen oxidase (anaerobic), EC 1.3.3.4
   3 Fumarate + Protoporphyrinogen IX → Protoporphyrin + 3 Succinate  (cytosol)

8. alpha-ribazole 5-phosphate phosphatase, EC 3.1.3.-
   N1-(5-Phospho-alpha-D-ribosyl)-5,6-dimethylbenzimidazole + H2O → phosphate + N1-(alpha-D-ribosyl)-5,6-dimethylbenzimidazole  (cytosol)

9. uroporphyrinogen methyltransferase, EC 2.1.1.107
   2 S-Adenosyl-L-methionine + Uroporphyrinogen III → 2 S-Adenosyl-L-homocysteine + dihydrosirohydrochlorin + H+  (cytosol)

10. sirohydrochlorin dehydrogenase (NAD), EC 1.3.1.76, 2.1.1.107
   dihydrosirohydrochlorin + NAD+ → H+ + NADH + sirohydrochlorin  (cytosol)

11. sirohydrochlorin ferrochelatase, EC 2.1.1.107, 1.3.1.76, 4.99.1.4
   Fe2+ + sirohydrochlorin → 3 H+ + Siroheme  (cytosol)

Subsystem: Vitamin B12 metabolism